Valine, leucine and isoleucine biosynthesis in Bacillus cereus (strain ZK / E33L)
Subsystem of Path2Models BMID000000141068, a genome-scale metabolic model of Bacillus cereus (strain ZK / E33L). It holds 24 reactions and 32 genes.
The model assigns no subsystems; reactions are grouped by the KEGG pathway of their KEGG reaction, so a group may be only a fragment of its pathway. Arrows are two-way because the pipeline did not curate directions.

reaction | equation | compartment | EC | gene rule | PMID
R03898 | H2O + citraconate(2-) ⇌ D-erythro-3-methylmalate(2-) | intracellular | 4.2.1.35 | BCZK1287 or BCZK1288 | -
(2R,3S)-3-methylmalate:NAD+ oxidoreductase | NADH(2-) + CO(2) + 2-oxobutanoate ⇌ D-erythro-3-methylmalate(2-) + NAD(+) | intracellular | 1.1.1.85, 1.1.1.n5 | BCZK1286 | -
L-leucine:NAD+ oxidoreductase (deaminating) | H(+) + NADH(2-) + NH4(+) + 4-methyl-2-oxopentanoate ⇌ L-leucine zwitterion + H2O + NAD(+) | intracellular | 1.4.1.9 | BCZK3917 or BCZK1281 or BCZK1665 or MetaCyc_GHG7_3978_MONOMER | -
L-Leucine:2-oxoglutarate aminotransferase | 4-methyl-2-oxopentanoate + L-glutamate ⇌ L-leucine zwitterion + 2-oxoglutarate | intracellular | 2.6.1.42, 2.6.1.6, 2.6.1.67 | BCZK1281 or BCZK1665 or BCZK3917 or MetaCyc_GHG7_1362_MONOMER or MetaCyc_GHG7_1741_MONOMER | -
L-Valine:2-oxoglutarate aminotransferase | 3-methyl-2-oxobutanoate + L-glutamate ⇌ L-valine zwitterion + 2-oxoglutarate | intracellular | 2.6.1.42, 2.6.1.6 | BCZK1281 or BCZK1665 or BCZK3917 or MetaCyc_GHG7_1362_MONOMER or MetaCyc_GHG7_1741_MONOMER | -
L-Isoleucine:2-oxoglutarate aminotransferase | 2-oxoglutarate + L-isoleucine zwitterion ⇌ (S)-3-methyl-2-oxovalerate + L-glutamate | intracellular | 2.6.1.42, 2.6.1.67 | BCZK1281 or BCZK1665 or BCZK3917 or MetaCyc_GHG7_1362_MONOMER or MetaCyc_GHG7_1741_MONOMER | -
(R)-2,3-Dihydroxy-3-methylpentanoate hydro-lyase | H2O + (S)-3-methyl-2-oxovalerate ⇌ (2R,3R)-2,3-dihydroxy-3-methylpentanoate | intracellular | 4.2.1.9 | BCZK1669 or MetaCyc_GHG7_1745_MONOMER | -
(R)-2,3-Dihydroxy-3-methylpentanoate:NADP+ oxidoreductase (isomerizing) | H(+) + (R)-3-hydroxy-3-methyl-2-oxopentanoate + NADPH ⇌ (2R,3R)-2,3-dihydroxy-3-methylpentanoate + NADP(+) | intracellular | 1.1.1.86 | BCZK1284 or BCZK1668 | -
(R)-2,3-Dihydroxy-3-methylbutanoate:NADP+ oxidoreductase (isomerizing) | H(+) + 3-hydroxy-3-methyl-2-oxobutanoate + NADPH ⇌ NADP(+) + 2,3-dihydroxy-3-methylbutanoate | intracellular | 1.1.1.86 | BCZK1284 or BCZK1668 | -
2,3-Dihydroxy-3-methylbutanoate hydro-lyase | 2,3-dihydroxy-3-methylbutanoate ⇌ H2O + 3-methyl-2-oxobutanoate | intracellular | 4.2.1.9 | BCZK1669 or MetaCyc_GHG7_1745_MONOMER | -
acetyl-CoA:3-methyl-2-oxobutanoate C-acetyltransferase (thioester-hydrolysing, carboxymethyl-forming) | H2O + acetyl-CoA(4-) + 3-methyl-2-oxobutanoate ⇌ H(+) + CoA + (2S)-2-isopropylmalate(2-) | intracellular | 2.3.3.13, 4.1.3.12 | BCZK1285 or MetaCyc_GHG7_1366_MONOMER | -
2-Isopropylmalate hydro-lyase | (2S)-2-isopropylmalate(2-) ⇌ 2-isopropylmaleate(2-) + H2O | intracellular | 4.2.1.33 | BCZK1287 or BCZK1288 or MetaCyc_GHG7_1368_MONOMER or MetaCyc_GHG7_1369_MONOMER | -
3-Isopropylmalate hydro-lyase | (2R,3S)-3-isopropylmalate(2-) ⇌ 2-isopropylmaleate(2-) + H2O | intracellular | 4.2.1.33 | BCZK1287 or BCZK1288 or MetaCyc_GHG7_1368_MONOMER or MetaCyc_GHG7_1369_MONOMER | -
L-Valine:NAD+ oxidoreductase(deaminating) | H(+) + NADH(2-) + NH4(+) + 3-methyl-2-oxobutanoate ⇌ L-valine zwitterion + H2O + NAD(+) | intracellular | 1.4.1.23, 1.4.1.9 | BCZK3917 or BCZK1281 or BCZK1665 | -
3-Isopropylmalate:NAD+ oxidoreductase | H(+) + NADH(2-) + (2S)-2-isopropyl-3-oxosuccinate(2-) ⇌ NAD(+) + (2R,3S)-3-isopropylmalate(2-) | intracellular | 1.1.1.85 | BCZK1286 or MetaCyc_GHG7_1367_MONOMER | -
L-Isoleucine:NAD+ oxidoreductase(deaminating) | H2O + L-isoleucine zwitterion + NAD(+) ⇌ H(+) + NADH(2-) + NH4(+) + (S)-3-methyl-2-oxovalerate | intracellular | 1.4.1.9 | BCZK3917 or BCZK1281 or BCZK1665 | -
L-threonine ammonia-lyase (2-oxobutanoate-forming) | NH4(+) + 2-oxobutanoate ⇌ L-threonine zwitterion | intracellular | 4.3.1.19 | BCZK1670 or BCZK2218 or MetaCyc_GHG7_1746_MONOMER or MetaCyc_GHG7_2290_MONOMER | -
L-Valine:pyruvate aminotransferase | 3-methyl-2-oxobutanoate + L-alanine zwitterion ⇌ L-valine zwitterion + pyruvate | intracellular | 2.6.1.66 | BCZK1281 or BCZK1665 or BCZK3917 | -
pyruvate:2-oxobutanoate acetaldehydetransferase (decarboxylating) | H(+) + 2-oxobutanoate + pyruvate ⇌ (S)-2-hydroxy-2-ethyl-3-oxobutanoate + CO(2) | intracellular | 2.2.1.6, 4.1.3.18 | BCZK0772 or BCZK1282 or BCZK1283 or BCZK1666 or BCZK1667 or MetaCyc_GHG7_857_MONOMER or MetaCyc_GHG7_1363_MONOMER or MetaCyc_GHG7_1364_MONOMER or MetaCyc_GHG7_1742_MONOMER or MetaCyc_GHG7_1743_MONOMER | -
(S)-2-Aceto-2-hydroxybutanoate:NADP+ oxidoreductase (isomerizing) | (S)-2-hydroxy-2-ethyl-3-oxobutanoate ⇌ (R)-3-hydroxy-3-methyl-2-oxopentanoate | intracellular | 1.1.1.86, 5.4.99.3 | BCZK1284 or BCZK1668 | -
pyruvate:pyruvate acetaldehydetransferase (decarboxylating) | H(+) + 2 pyruvate ⇌ CO(2) + 2-acetyllactate | intracellular | 2.2.1.6, 4.1.3.18 | BCZK0772 or BCZK1282 or BCZK1283 or BCZK1666 or BCZK1667 or MetaCyc_GHG7_857_MONOMER or MetaCyc_GHG7_1363_MONOMER or MetaCyc_GHG7_1364_MONOMER or MetaCyc_GHG7_1742_MONOMER or MetaCyc_GHG7_1743_MONOMER | -
2-Acetolactate methylmutase | 3-hydroxy-3-methyl-2-oxobutanoate ⇌ 2-acetyllactate | intracellular | 1.1.1.86, 5.4.99.3 | BCZK1284 or BCZK1668 | -
R01652 | H(+) + (2S)-2-isopropyl-3-oxosuccinate(2-) ⇌ CO(2) + 4-methyl-2-oxopentanoate | intracellular | 1.1.1.85 | BCZK1286 | -
(R)-2-Methylmalate hydro-lyase | H2O + citraconate(2-) ⇌ D-citramalate(2-) | intracellular | 4.2.1.35 | BCZK1287 or BCZK1288 | -